Metabolic pathways - Paenibacillus tianjinensis (part 5 of 7)
KEGG pathway ptj01100
Organism: Paenibacillus tianjinensis (Prokaryotes > Bacteria > Bacilli > Paenibacillus)
Genes are placed on KEGG's reference pathway by orthology. The organism may not use every step.

[Further reactions]
  Thiamin monophosphate <=> Thiamine. Thiamin monophosphate + H2O <=> Thiamine + Orthophosphate (R02135, EC 3.1.3.1, 3.1.3.100). Catalysed by alkaline phosphatase: JRJ22_26455; ribosome biogenesis GTPase / thiamine phosphate phosphatase: rsgA (JRJ22_11080), rsgA (JRJ22_15655).
  Thiamine <=> Thiamin diphosphate. ATP + Thiamine <=> AMP + Thiamin diphosphate (R00619, EC 2.7.6.2). Catalysed by thiamine pyrophosphokinase: JRJ22_14960.
  UDP-N-acetyl-alpha-D-glucosamine <=> UDP-2-acetamido-2,6-dideoxy-beta-L-arabino-hexos-4-ulose. UDP-N-acetyl-alpha-D-glucosamine <=> UDP-2-acetamido-2,6-dideoxy-beta-L-arabino-hexos-4-ulose + H2O (R09697, EC 4.2.1.115). Catalysed by UDP-N-acetylglucosamine 4,6-dehydratase: JRJ22_23825.
  2-trans,6-trans-Farnesal <=> Farnesoic acid. 2-trans,6-trans-Farnesal + NAD+ + H2O <=> Farnesoic acid + NADH + H+ (R08146, EC 1.2.1.3). Catalysed by aldehyde dehydrogenase (NAD+): JRJ22_27810.
  Dethiobiotin <=> Biotin. Dethiobiotin + Sulfur donor + 2 S-Adenosyl-L-methionine + 2 e- + 2 H+ <=> Biotin + 2 L-Methionine + 2 5'-Deoxyadenosine (R01078, EC 2.8.1.6). Catalysed by biotin synthase: hydE (JRJ22_12775).
  L-Threonine <=> 2-Oxobutanoate. L-Threonine <=> 2-Oxobutanoate + Ammonia (R00996, EC 4.3.1.19). Catalysed by threonine dehydratase: ilvA.
  7,8-Dihydroneopterin 3'-triphosphate <=> 6-Pyruvoyltetrahydropterin. 7,8-Dihydroneopterin 3'-triphosphate <=> 6-Pyruvoyltetrahydropterin + Triphosphate (R04286, EC 4.2.3.12). Catalysed by 6-pyruvoyltetrahydropterin/6-carboxytetrahydropterin synthase: queD.
  Ammonia <=> L-Glutamine. ATP + L-Glutamate + Ammonia <=> ADP + Orthophosphate + L-Glutamine (R00253, EC 6.3.1.2). Catalysed by glutamine synthetase: glnA (JRJ22_07990), glnA (JRJ22_15520).
  (2R)-O-Phospho-3-sulfolactate <=> (2R)-3-Sulfolactate. (2R)-O-Phospho-3-sulfolactate + H2O <=> (2R)-3-Sulfolactate + Orthophosphate (R05789, EC 3.1.3.71). Catalysed by 2-phosphosulfolactate phosphatase: JRJ22_21570.
  (2R)-3-Sulfolactate <=> 3-Sulfopyruvate. (2R)-3-Sulfolactate + NAD+ <=> 3-Sulfopyruvate + NADH + H+ (R07136, EC 1.1.1.37). Catalysed by malate dehydrogenase: mdh.
  3-Oxopropanoate <=> Acetyl-CoA. 3-Oxopropanoate + CoA + NAD+ <=> Acetyl-CoA + CO2 + NADH + H+ (R00705, EC 1.2.1.18, 1.2.1.27). Catalysed by malonate-semialdehyde dehydrogenase (acetylating) / methylmalonate-semialdehyde dehydrogenase: JRJ22_01320, JRJ22_27630.
  3-Oxopropanoate <=> Acetyl-CoA. 3-Oxopropanoate + CoA + NADP+ <=> Acetyl-CoA + CO2 + NADPH + H+ (R00706, EC 1.2.1.18). Catalysed by malonate-semialdehyde dehydrogenase (acetylating) / methylmalonate-semialdehyde dehydrogenase: JRJ22_01320, JRJ22_27630.
  O-Phospho-L-homoserine <=> L-Threonine. O-Phospho-L-homoserine + H2O <=> L-Threonine + Orthophosphate (R01466, EC 4.2.3.1). Catalysed by threonine synthase: JRJ22_03465.
  Reduced FMN <=> FMN. Reduced FMN + NAD+ <=> FMN + NADH + H+ (R05705, EC 1.5.1.39). Catalysed by FMN reductase [NAD(P)H]: JRJ22_24115.
  L-Ribulose 5-phosphate <=> D-Xylulose 5-phosphate (R05850, EC 5.1.3.4). Catalysed by L-ribulose-5-phosphate 4-epimerase: JRJ22_11160.
  3-Aminopropanal <=> beta-Alanine. 3-Aminopropanal + NAD+ + H2O <=> beta-Alanine + NADH + H+ (R00904, EC 1.2.1.3). Catalysed by aldehyde dehydrogenase (NAD+): JRJ22_27810.
  Decaprenol phosphate + UDP-N-acetyl-D-glucosamine <=> GlcNAc-pyrophosphoryldecaprenol. UDP-N-acetyl-D-glucosamine + Decaprenol phosphate <=> UMP + GlcNAc-pyrophosphoryldecaprenol (R12075, EC 2.7.8.35). Catalysed by UDP-GlcNAc:undecaprenyl-phosphate/decaprenyl-phosphate GlcNAc-1-phosphate transferase: JRJ22_27010.
  1D-myo-Inositol 3-phosphate <=> myo-Inositol. 1D-myo-Inositol 3-phosphate + H2O <=> myo-Inositol + Orthophosphate (R01187, EC 3.1.3.25). Catalysed by myo-inositol-1(or 4)-monophosphatase: JRJ22_02405.
  N4-Acetylaminobutanal <=> 4-Acetamidobutanoate. N4-Acetylaminobutanal + NAD+ + H2O <=> 4-Acetamidobutanoate + NADH + H+ (R05050, EC 1.2.1.3). Catalysed by aldehyde dehydrogenase (NAD+): JRJ22_27810.
  1-Acyl-sn-glycerol 3-phosphate <=> Phosphatidate. Phosphatidate + CoA <=> 1-Acyl-sn-glycerol 3-phosphate + Acyl-CoA (R02241, EC 2.3.1.51). Catalysed by 1-acyl-sn-glycerol-3-phosphate acyltransferase: JRJ22_18230.
  2,5-Dioxopentanoate <=> 2-Oxoglutarate. 2,5-Dioxopentanoate + NADP+ + H2O <=> 2-Oxoglutarate + NADPH + H+ (R00264, EC 1.2.1.3). Catalysed by aldehyde dehydrogenase (NAD+): JRJ22_27810.
  (S)-1-Pyrroline-5-carboxylate <=> L-Proline. L-Proline + NAD+ <=> (S)-1-Pyrroline-5-carboxylate + NADH + H+ (R01248, EC 1.5.1.2). Catalysed by pyrroline-5-carboxylate reductase: JRJ22_17070, proC.
  alpha-D-Glucose 6-phosphate <=> D-Glucose 1-phosphate. D-Glucose 1-phosphate <=> alpha-D-Glucose 6-phosphate (R00959, EC 5.4.2.2). Catalysed by phosphoglucomutase: JRJ22_27030.
  L-Ornithine <=> D-Ornithine (R00672, EC 5.1.1.10). Catalysed by amino-acid racemase: JRJ22_21035.
  Dihydrolipoylprotein <=> Enzyme N6-(dihydrolipoyl)lysine. Dihydrolipoylprotein + Lipoyl-carrier protein E2 <=> Glycine cleavage system H + Enzyme N6-(dihydrolipoyl)lysine (R12432, EC 2.3.1.204). Catalysed by lipoyl-[GcvH]:protein N-lipoyltransferase: JRJ22_02100.
  L-Arogenate <=> L-Phenylalanine. L-Arogenate <=> L-Phenylalanine + H2O + CO2 (R00691, EC 4.2.1.51). Catalysed by prephenate dehydratase: pheA.
  2-Amino-4,5-dihydroxy-6-oxo-7-(phosphooxy)heptanoate <=> 3-Amino-4-hydroxybenzoate. 2-Amino-4,5-dihydroxy-6-oxo-7-(phosphooxy)heptanoate <=> 3-Amino-4-hydroxybenzoate + Orthophosphate + 2 H2O (R10469, EC 4.1.99.20). Catalysed by 3-amino-4-hydroxybenzoic acid synthase: JRJ22_24805.
  Nitrate <=> Nitrite. Nitrate + Hydroquinone <=> Nitrite + Quinone + H2O (R09497, EC 1.7.5.1). Catalysed by nitrate reductase / nitrite oxidoreductase, alpha subunit: JRJ22_21365; nitrate reductase / nitrite oxidoreductase, beta subunit: narH; nitrate reductase gamma subunit: narI.
  UDP-N-acetyl-alpha-D-glucosamine <=> UDP-N-acetyl-D-mannosamine (R00420, EC 5.1.3.14). Catalysed by UDP-N-acetylglucosamine 2-epimerase (non-hydrolysing): wecB (JRJ22_23830), wecB (JRJ22_27135).
  D-Ribose 5-phosphate <=> 5-Phospho-alpha-D-ribose 1-diphosphate. ATP + D-Ribose 5-phosphate <=> AMP + 5-Phospho-alpha-D-ribose 1-diphosphate (R01049, EC 2.7.6.1). Catalysed by ribose-phosphate pyrophosphokinase: JRJ22_00195, JRJ22_00825.
  Thiosulfate <=> Sulfate. Thiosulfate + 5 H2O + 8 Ferricytochrome c <=> 2 Sulfate + 8 Ferrocytochrome c + 10 H+ (R10151). Catalysed by S-sulfosulfanyl-L-cysteine sulfohydrolase: JRJ22_14110.
  D-Ribose 5-phosphate + D-Glyceraldehyde 3-phosphate + L-Glutamine <=> Pyridoxal phosphate. D-Ribose 5-phosphate + D-Glyceraldehyde 3-phosphate + L-Glutamine <=> Pyridoxal phosphate + L-Glutamate + 3 H2O + Orthophosphate (R10089, EC 4.3.3.6). Catalysed by pyridoxal 5'-phosphate synthase pdxS subunit: pdxS (JRJ22_00415); pyridoxal 5'-phosphate synthase pdxT subunit: pdxT (JRJ22_00420).
  2-Oxoadipate <=> Glutaryl-CoA. 2-Oxoadipate + CoA + NAD+ <=> Glutaryl-CoA + CO2 + NADH + H+ (R01933, EC 1.2.1.-). Catalysed by dihydrolipoyl dehydrogenase: lpdA.
  4,4'-Diapophytoene <=> 4,4'-Diaponeurosporene. 4,4'-Diapophytoene + 3 FAD <=> 4,4'-Diaponeurosporene + 3 FADH2 (R07653, EC 1.3.8.2). Catalysed by 4,4'-diapophytoene desaturase: crtI (JRJ22_27235).
  Malonyl-[acyl-carrier protein] + Hexadecanoyl-[acp] <=> 3-Oxostearoyl-[acp]. Hexadecanoyl-[acp] + Malonyl-[acyl-carrier protein] <=> 3-Oxostearoyl-[acp] + Acyl-carrier protein + CO2 (R07762, EC 2.3.1.179). Catalysed by 3-oxoacyl-[acyl-carrier-protein] synthase II: fabF, JRJ22_15830.
  3-Oxostearoyl-[acp] <=> (3R)-3-Hydroxyoctadecanoyl-[acyl-carrier protein]. 3-Oxostearoyl-[acp] + NADPH + H+ <=> (3R)-3-Hydroxyoctadecanoyl-[acyl-carrier protein] + NADP+ (R07763, EC 1.1.1.100). Catalysed by 3-oxoacyl-[acyl-carrier protein] reductase: JRJ22_10450, fabG.
  (3R)-3-Hydroxyoctadecanoyl-[acyl-carrier protein] <=> (2E)-Octadecenoyl-[acp]. (3R)-3-Hydroxyoctadecanoyl-[acyl-carrier protein] <=> (2E)-Octadecenoyl-[acp] + H2O (R07764, EC 2.3.1.-, 4.2.1.-). Catalysed by 3-hydroxyacyl-[acyl-carrier-protein] dehydratase: fabZ.
  Octanoic acid <=> [Lipoyl-carrier protein E2]-N6-octanoyl-L-lysine. ATP + Octanoic acid + Lipoyl-carrier protein E2 <=> [Lipoyl-carrier protein E2]-N6-octanoyl-L-lysine + AMP + Diphosphate (R12429, EC 6.3.1.20). Catalysed by lipoate---protein ligase: JRJ22_05315.
  Retinol <=> Retinal. Retinol + NAD+ <=> Retinal + NADH + H+ (R02124, EC 1.1.1.1). Catalysed by S-(hydroxymethyl)glutathione dehydrogenase / alcohol dehydrogenase: JRJ22_14445.
  CoA <=> Acyl-carrier protein. CoA + Apo-[acyl-carrier protein] <=> Adenosine 3',5'-bisphosphate + Acyl-carrier protein (R01625, EC 2.7.8.7, 2.7.8.-). Catalysed by holo-[acyl-carrier protein] synthase: acpS (JRJ22_02315); 4'-phosphopantetheinyl transferase: JRJ22_06365, JRJ22_22720.
  Acetoacetyl-CoA <=> (S)-3-Hydroxybutanoyl-CoA. (S)-3-Hydroxybutanoyl-CoA + NADP+ <=> Acetoacetyl-CoA + NADPH + H+ (R01976, EC 1.1.1.157). Catalysed by 3-hydroxybutyryl-CoA dehydrogenase: JRJ22_17910.
  Crotonoyl-CoA <=> Butanoyl-CoA. Butanoyl-CoA + NAD+ <=> Crotonoyl-CoA + NADH + H+ (R01171, EC 1.3.1.44). Catalysed by enoyl-[acyl-carrier protein] reductase / trans-2-enoyl-CoA reductase (NAD+): JRJ22_22825.
  Propanoyl-CoA <=> Propanoyl phosphate. Propanoyl-CoA + Orthophosphate <=> Propanoyl phosphate + CoA (R00921, EC 2.3.1.8). Catalysed by putative phosphotransacetylase: JRJ22_16305.
  Propanoyl-CoA <=> Enzyme N6-(S-propyldihydrolipoyl)lysine. Propanoyl-CoA + Enzyme N6-(dihydrolipoyl)lysine <=> CoA + Enzyme N6-(S-propyldihydrolipoyl)lysine (R10998, EC 2.3.1.168). Catalysed by 2-oxoisovalerate dehydrogenase E2 component (dihydrolipoyl transacylase): JRJ22_20225.
  Fumarate <=> L-Aspartate. L-Aspartate <=> Fumarate + Ammonia (R00490, EC 4.3.1.1). Catalysed by aspartate ammonia-lyase: JRJ22_12815.
  L-Glutamate <=> L-Glutamine. L-Glutamine + H2O <=> L-Glutamate + Ammonia (R00256, EC 3.5.1.2, 6.3.5.5). Catalysed by carbamoyl-phosphate synthase large subunit: carB; carbamoyl-phosphate synthase small subunit: carA; phosphoribosylformylglycinamidine synthase subunit PurQ / glutaminase: purQ.
  2-Oxoglutaramate <=> 2-Oxoglutarate. 2-Oxoglutaramate + H2O <=> 2-Oxoglutarate + Ammonia (R00269, EC 3.5.1.3). Catalysed by omega-amidase: JRJ22_02105.
  L-Glutamate <=> D-Glutamate (R00260, EC 5.1.1.3). Catalysed by glutamate racemase: racE (JRJ22_09520), murI (JRJ22_14225).
  2-Oxoglutarate <=> L-Glutamate. 2 L-Glutamate + NADP+ <=> L-Glutamine + 2-Oxoglutarate + NADPH + H+ (R00114, EC 1.4.1.13). Catalysed by glutamate synthase (NADPH) large chain: gltB; glutamate synthase (NADPH) small chain: JRJ22_01810, JRJ22_14910.
  Glycolaldehyde <=> Glycolate. Glycolaldehyde + NAD+ + H2O <=> Glycolate + NADH + H+ (R01333, EC 1.2.1.21). Catalysed by lactaldehyde dehydrogenase / glycolaldehyde dehydrogenase: aldA (JRJ22_13125).
  Pyridoxine <=> Pyridoxine phosphate. ATP + Pyridoxine <=> ADP + Pyridoxine phosphate (R01909, EC 2.7.1.35). Catalysed by pyridoxine kinase: thiD (JRJ22_10140).
  Ammonia <=> Hydroxylamine. Ammonia + NAD+ + H2O <=> Hydroxylamine + NADH + H+ (R00143, EC 1.7.99.1). Catalysed by hydroxylamine reductase: hcp (JRJ22_27800).
  Acetate <=> Acetyl adenylate. ATP + Acetate <=> Diphosphate + Acetyl adenylate (R00316, EC 6.2.1.1). Catalysed by acetyl-CoA synthetase: JRJ22_03205, acsA.
  Acetyl adenylate <=> Acetyl-CoA. Acetyl adenylate + CoA <=> AMP + Acetyl-CoA (R00236, EC 6.2.1.1). Catalysed by acetyl-CoA synthetase: JRJ22_03205, acsA.
  Acetaldehyde <=> Acetate. Acetaldehyde + NAD+ + H2O <=> Acetate + NADH + H+ (R00710, EC 1.2.1.3). Catalysed by aldehyde dehydrogenase (NAD+): JRJ22_27810.
  Methylglyoxal <=> Pyruvate. Methylglyoxal + NAD+ + H2O <=> Pyruvate + NADH + H+ (R00203, EC 1.2.1.22). Catalysed by lactaldehyde dehydrogenase / glycolaldehyde dehydrogenase: aldA.
  Pyruvate <=> Acetyl-CoA. Acetyl-CoA + Formate <=> CoA + Pyruvate (R00212, EC 2.3.1.54). Catalysed by formate C-acetyltransferase: pflB (JRJ22_20575).
  Pyruvate <=> (S)-Lactate. (S)-Lactate + NAD+ <=> Pyruvate + NADH + H+ (R00703, EC 1.1.1.27). Catalysed by L-lactate dehydrogenase: JRJ22_14590.
  Pyruvate <=> L-Cysteine. L-Cysteine + H2O <=> Hydrogen sulfide + Pyruvate + Ammonia (R00782, EC 4.4.1.13). Catalysed by cysteine-S-conjugate beta-lyase: JRJ22_09325.
  L-Cystine <=> Thiocysteine. L-Cystine + H2O <=> Pyruvate + Ammonia + Thiocysteine (R02408, EC 4.4.1.13). Catalysed by cysteine-S-conjugate beta-lyase: JRJ22_09325.
  D-Alanine <=> D-Alanyl-D-alanine. ATP + 2 D-Alanine <=> ADP + Orthophosphate + D-Alanyl-D-alanine (R01150, EC 6.3.2.4). Catalysed by D-alanine-D-alanine ligase: JRJ22_02390, JRJ22_05370.
  Pyruvate <=> Mercaptopyruvate. Mercaptopyruvate + Thioredoxin <=> Hydrogen sulfide + Pyruvate + Thioredoxin disulfide (R03105, EC 2.8.1.2). Catalysed by thiosulfate/3-mercaptopyruvate sulfurtransferase: JRJ22_11865.
  L-Cysteine <=> D-Cysteine (R00903, EC 5.1.1.10). Catalysed by amino-acid racemase: JRJ22_21035.
  L-Cysteine + [Enzyme]-cysteine <=> [Enzyme]-S-sulfanylcysteine. [Enzyme]-cysteine + L-Cysteine <=> [Enzyme]-S-sulfanylcysteine + L-Alanine (R07460, EC 2.8.1.7). Catalysed by cysteine desulfurase: JRJ22_21980, JRJ22_22495.
  Taurine <=> Sulfoacetaldehyde. Taurine + Pyruvate <=> Sulfoacetaldehyde + L-Alanine (R05652, EC 2.6.1.77). Catalysed by taurine-pyruvate aminotransferase: JRJ22_27625.
  Phosphoenolpyruvate <=> Pyruvate. Nucleoside triphosphate + Pyruvate <=> NDP + Phosphoenolpyruvate (R02320, EC 2.7.1.40). Catalysed by pyruvate kinase: pyk.
  Oxaloacetate <=> L-Aspartate. L-Aspartate + H2O + Oxygen <=> Oxaloacetate + Ammonia + Hydrogen peroxide (R00357, EC 1.4.3.16). Catalysed by L-aspartate oxidase: nadB.
  L-Threonine O-3-phosphate <=> D-1-Aminopropan-2-ol O-phosphate. L-Threonine O-3-phosphate <=> D-1-Aminopropan-2-ol O-phosphate + CO2 (R06530, EC 4.1.1.81). Catalysed by threonine-phosphate decarboxylase: JRJ22_05320.
  2-Oxoglutarate <=> Succinyl-CoA. 2-Oxoglutarate + CoA + NAD+ <=> Succinyl-CoA + CO2 + NADH + H+ (R08549, EC 1.2.1.105). Catalysed by dihydrolipoyl dehydrogenase: lpdA.
  D-Glutamate <=> D-Glutamine. D-Glutamine + H2O <=> D-Glutamate + Ammonia (R01579, EC 3.5.1.2). Catalysed by phosphoribosylformylglycinamidine synthase subunit PurQ / glutaminase: purQ.
  L-Glutamine <=> D-Glutamine (R00579, EC 5.1.1.10). Catalysed by amino-acid racemase: JRJ22_21035.
  5'-Methylthioadenosine <=> 5'-S-Methyl-5'-thioinosine. 5'-Methylthioadenosine + H2O <=> 5'-S-Methyl-5'-thioinosine + Ammonia (R09660, EC 3.5.4.31). Catalysed by 5-methylthioadenosine/S-adenosylhomocysteine deaminase: JRJ22_04450, JRJ22_17930, JRJ22_23910.
  2-Hydroxy-6-oxoocta-2,4,7-trienoate <=> 3-Vinylcatechol. 3-Vinylcatechol + Oxygen <=> 2-Hydroxy-6-oxoocta-2,4,7-trienoate (R05404, EC 1.13.11.2). Catalysed by catechol 2,3-dioxygenase: JRJ22_10550.
  (S)-Methylmalonate semialdehyde <=> Propanoyl-CoA. (S)-Methylmalonate semialdehyde + CoA + NAD+ <=> Propanoyl-CoA + CO2 + NADH + H+ (R00935, EC 1.2.1.27). Catalysed by malonate-semialdehyde dehydrogenase (acetylating) / methylmalonate-semialdehyde dehydrogenase: JRJ22_01320, JRJ22_27630.
  (S)-Methylmalonate semialdehyde <=> Methylmalonate. (S)-Methylmalonate semialdehyde + NAD+ + H2O <=> Methylmalonate + NADH + H+ (R03869, EC 1.2.1.3). Catalysed by aldehyde dehydrogenase (NAD+): JRJ22_27810.
  2-Methylpropanoyl-CoA <=> [Dihydrolipoyllysine-residue (2-methylpropanoyl)transferase] S-(2-methylpropanoyl)dihydrolipoyllysine. 2-Methylpropanoyl-CoA + Enzyme N6-(dihydrolipoyl)lysine <=> CoA + [Dihydrolipoyllysine-residue (2-methylpropanoyl)transferase] S-(2-methylpropanoyl)dihydrolipoyllysine (R02662, EC 2.3.1.168). Catalysed by 2-oxoisovalerate dehydrogenase E2 component (dihydrolipoyl transacylase): JRJ22_20225.
  2-Phenylacetamide <=> Phenylacetic acid. 2-Phenylacetamide + H2O <=> Phenylacetic acid + Ammonia (R02540, EC 3.5.1.4). Catalysed by amidase: JRJ22_03585, JRJ22_05855, JRJ22_11630.
  Mandelonitrile <=> Prunasin. Prunasin + H2O <=> Mandelonitrile + D-Glucose (R02558, EC 3.2.1.21). Catalysed by beta-glucosidase: JRJ22_01240, JRJ22_06890, JRJ22_06925, bglX (JRJ22_11710), bglX (JRJ22_21270); beta-glucosidase: JRJ22_28155.
  Prunasin <=> Amygdalin. Prunasin + D-Glucose <=> Amygdalin + H2O (R02985, EC 3.2.1.21). Catalysed by beta-glucosidase: JRJ22_01240, JRJ22_06890, JRJ22_06925, bglX; beta-glucosidase: JRJ22_28155.
  Quercetin <=> Isoquercitrin. Isoquercitrin + H2O <=> Quercetin + beta-D-Glucose (R13065, EC 3.2.1.21). Catalysed by beta-glucosidase: JRJ22_01240, JRJ22_06890, JRJ22_06925, bglX; beta-glucosidase: JRJ22_28155.
  Itaconate <=> Itaconyl-CoA. ATP + Itaconate + CoA <=> ADP + Orthophosphate + Itaconyl-CoA (R02404, EC 6.2.1.5). Catalysed by succinyl-CoA synthetase alpha subunit: sucD; succinyl-CoA synthetase beta subunit: sucC.
  Glycerone phosphate <=> Methylglyoxal. Glycerone phosphate <=> Methylglyoxal + Orthophosphate (R01016, EC 4.2.3.3). Catalysed by methylglyoxal synthase: mgsA (JRJ22_17985).
  2-Deoxy-5-keto-D-gluconic acid 6-phosphate <=> 2-Deoxy-5-keto-D-gluconic acid. 2-Deoxy-5-keto-D-gluconic acid + ATP <=> 2-Deoxy-5-keto-D-gluconic acid 6-phosphate + ADP (R05661, EC 2.7.1.92). Catalysed by 5-dehydro-2-deoxygluconokinase: iolC (JRJ22_01315).
  6-Deoxy-5-ketofructose 1-phosphate <=> 2-Amino-3,7-dideoxy-D-threo-hept-6-ulosonic acid. L-Aspartate 4-semialdehyde + 6-Deoxy-5-ketofructose 1-phosphate <=> 2-Amino-3,7-dideoxy-D-threo-hept-6-ulosonic acid + Hydroxypyruvaldehyde phosphate (R08568, EC 2.2.1.10). Catalysed by fructose-bisphosphate aldolase / 2-amino-3,7-dideoxy-D-threo-hept-6-ulosonate synthase: JRJ22_24810.
  GTP <=> Guanosine 3'-diphosphate 5'-triphosphate. ATP + GTP <=> AMP + Guanosine 3'-diphosphate 5'-triphosphate (R00429, EC 2.7.6.5). Catalysed by GTP diphosphokinase / guanosine-3',5'-bis(diphosphate) 3'-diphosphatase: JRJ22_22605; GTP pyrophosphokinase: JRJ22_09810, JRJ22_10280.
  Guanosine 3'-diphosphate 5'-triphosphate <=> Guanosine 3',5'-bis(diphosphate). Guanosine 3'-diphosphate 5'-triphosphate + H2O <=> Guanosine 3',5'-bis(diphosphate) + Orthophosphate (R03409, EC 3.6.1.11, 3.6.1.40). Catalysed by exopolyphosphatase / guanosine-5'-triphosphate,3'-diphosphate pyrophosphatase: JRJ22_14775.
  Guanosine 3',5'-bis(diphosphate) <=> GDP. Guanosine 3',5'-bis(diphosphate) + H2O <=> GDP + Diphosphate (R00336, EC 3.1.7.2). Catalysed by GTP diphosphokinase / guanosine-3',5'-bis(diphosphate) 3'-diphosphatase: JRJ22_22605.
  GDP <=> GTP. GTP + Pyruvate <=> GDP + Phosphoenolpyruvate (R00430, EC 2.7.1.40). Catalysed by pyruvate kinase: pyk.
  Guanine <=> GMP. GMP + Diphosphate <=> Guanine + 5-Phospho-alpha-D-ribose 1-diphosphate (R01229, EC 2.4.2.22, 2.4.2.8). Catalysed by hypoxanthine phosphoribosyltransferase: hpt (JRJ22_00295), hpt (JRJ22_23220); xanthine phosphoribosyltransferase: JRJ22_09870, JRJ22_28055.
  Xanthine <=> Xanthosine 5'-phosphate. Xanthosine 5'-phosphate + Diphosphate <=> Xanthine + 5-Phospho-alpha-D-ribose 1-diphosphate (R02142, EC 2.4.2.22, 2.4.2.8). Catalysed by hypoxanthine phosphoribosyltransferase: hpt; xanthine phosphoribosyltransferase: JRJ22_09870, JRJ22_28055.
  Xanthosine 5'-phosphate <=> Xanthosine. Xanthosine 5'-phosphate + H2O <=> Xanthosine + Orthophosphate (R02719, EC 3.1.3.5). Catalysed by 5'-nucleotidase: JRJ22_08465; 2',3'-cyclic-nucleotide 2'-phosphodiesterase / 3'-nucleotidase / 5'-nucleotidase: JRJ22_07915.
  Xanthosine <=> Xanthine. Xanthosine + Orthophosphate <=> Xanthine + alpha-D-Ribose 1-phosphate (R02297, EC 2.4.2.1). Catalysed by purine-nucleoside phosphorylase: JRJ22_20160, JRJ22_20165; purine/pyrimidine-nucleoside phosphorylase: JRJ22_05160.
  dGTP <=> dGMP. dGTP + H2O <=> dGMP + Diphosphate (R01855, EC 3.6.1.-). Catalysed by XTP/dITP diphosphohydrolase: JRJ22_23510.
  dGTP <=> Deoxyguanosine. dGTP + H2O <=> Deoxyguanosine + Triphosphate (R01856, EC 3.1.5.1). Catalysed by dGTPase: dgt (JRJ22_04175).
  Deoxyguanosine <=> dGMP. ATP + Deoxyguanosine <=> ADP + dGMP (R01967, EC 2.7.1.113). Catalysed by deoxyguanosine kinase: JRJ22_09305.
  Deoxyguanosine <=> dGMP. dGMP + H2O <=> Deoxyguanosine + Orthophosphate (R01968, EC 3.1.3.5, 3.1.3.89). Catalysed by 5'-nucleotidase: JRJ22_08465; 2',3'-cyclic-nucleotide 2'-phosphodiesterase / 3'-nucleotidase / 5'-nucleotidase: JRJ22_07915; 5'-deoxynucleotidase: yfbR (JRJ22_08935).
  Deoxyguanosine <=> Guanine. Deoxyguanosine + Orthophosphate <=> Guanine + 2-Deoxy-D-ribose 1-phosphate (R01969, EC 2.4.2.1). Catalysed by purine-nucleoside phosphorylase: JRJ22_20160, JRJ22_20165.
  GTP <=> dGTP. GTP + Formate <=> dGTP + CO2 + H2O (R11633, EC 1.1.98.6). Catalysed by ribonucleoside-triphosphate reductase (formate): nrdD (JRJ22_19110).
  Dihydrofolate <=> Folate. Dihydrofolate + NAD+ <=> Folate + NADH + H+ (R02235, EC 1.5.1.3). Catalysed by dihydrofolate reductase: JRJ22_14915, JRJ22_19080.
  Folate <=> Tetrahydrofolate. Tetrahydrofolate + 2 NAD+ <=> Folate + 2 NADH + 2 H+ (R00937, EC 1.5.1.3). Catalysed by dihydrofolate reductase: JRJ22_14915, JRJ22_19080.
  Tetrahydrofolate <=> 10-Formyltetrahydrofolate. 10-Formyltetrahydrofolate + H2O <=> Formate + Tetrahydrofolate (R00944, EC 3.5.1.10). Catalysed by formyltetrahydrofolate deformylase: purU (JRJ22_05085).
  Folinic acid <=> 5,10-Methenyltetrahydrofolate. ATP + Folinic acid + H+ <=> ADP + Orthophosphate + 5,10-Methenyltetrahydrofolate (R02301, EC 6.3.3.2). Catalysed by 5-formyltetrahydrofolate cyclo-ligase: JRJ22_04320.
  Tetrahydrofolate <=> 10-Formyltetrahydrofolate. L-Methionyl-tRNA + 10-Formyltetrahydrofolate <=> Tetrahydrofolate + N-Formylmethionyl-tRNA (R03940, EC 2.1.2.9). Catalysed by methionyl-tRNA formyltransferase: JRJ22_11055.
  Tetrahydrofolate <=> 5,10-Methenyltetrahydrofolate. 5'-Phosphoribosylglycinamide + 5,10-Methenyltetrahydrofolate + H2O <=> 5'-Phosphoribosyl-N-formylglycinamide + Tetrahydrofolate (R04326, EC 2.1.2.2). Catalysed by phosphoribosylglycinamide formyltransferase 1: purN.
  Folate <=> Tetrahydrofolate. Tetrahydrofolate + 2 NADP+ <=> Folate + 2 NADPH + 2 H+ (R00940, EC 1.5.1.3). Catalysed by dihydrofolate reductase: JRJ22_14915, JRJ22_19080.
  Dihydrofolate <=> Folate. Dihydrofolate + NADP+ <=> Folate + NADPH + H+ (R02236, EC 1.5.1.3). Catalysed by dihydrofolate reductase: JRJ22_14915, JRJ22_19080.
  L-Methionine <=> Methanethiol. O-Acetyl-L-homoserine + Methanethiol <=> L-Methionine + Acetate (R00651, EC 2.5.1.49). Catalysed by O-acetylhomoserine (thiol)-lyase: JRJ22_25545.
  Thiosulfate <=> Sulfite. Thiosulfate + Cyanide ion <=> Sulfite + Thiocyanate (R01931, EC 2.8.1.1). Catalysed by thiosulfate/3-mercaptopyruvate sulfurtransferase: JRJ22_11865.
  P1,P4-Bis(5'-adenosyl)tetraphosphate <=> ADP. P1,P4-Bis(5'-adenosyl)tetraphosphate + H2O <=> 2 ADP (R00125, EC 3.6.1.41). Catalysed by bis(5'-nucleosyl)-tetraphosphatase (symmetrical): yqeK (JRJ22_07070).
  Adenosine <=> Adenine. Adenosine + Orthophosphate <=> Adenine + alpha-D-Ribose 1-phosphate (R01561, EC 2.4.2.1). Catalysed by purine-nucleoside phosphorylase: JRJ22_20160, JRJ22_20165; purine-nucleoside/S-methyl-5'-thioadenosine phosphorylase / adenosine deaminase: pgeF; purine/pyrimidine-nucleoside phosphorylase: JRJ22_05160.
  AMP <=> Adenine. AMP + Diphosphate <=> Adenine + 5-Phospho-alpha-D-ribose 1-diphosphate (R00190, EC 2.4.2.7). Catalysed by adenine phosphoribosyltransferase: JRJ22_22615, JRJ22_23210.
  dATP <=> dADP. dATP + Pyruvate <=> dADP + Phosphoenolpyruvate (R01138, EC 2.7.1.40). Catalysed by pyruvate kinase: pyk.
  dADP <=> dAMP. ATP + dAMP <=> ADP + dADP (R01547, EC 2.7.4.3). Catalysed by adenylate kinase: JRJ22_26105.
  dAMP <=> Deoxyadenosine. dAMP + H2O <=> Deoxyadenosine + Orthophosphate (R02088, EC 3.1.3.5, 3.1.3.89). Catalysed by 5'-nucleotidase: JRJ22_08465; 2',3'-cyclic-nucleotide 2'-phosphodiesterase / 3'-nucleotidase / 5'-nucleotidase: JRJ22_07915; 5'-deoxynucleotidase: yfbR.
  Deoxyadenosine <=> Adenine. Deoxyadenosine + Orthophosphate <=> Adenine + 2-Deoxy-D-ribose 1-phosphate (R02557, EC 2.4.2.1). Catalysed by purine-nucleoside phosphorylase: JRJ22_20160, JRJ22_20165.
  dAMP <=> Deoxyadenosine. ATP + Deoxyadenosine <=> ADP + dAMP (R02089, EC 2.7.1.76). Catalysed by deoxyadenosine/deoxycytidine kinase: JRJ22_09310.
  ATP <=> dATP. ATP + Formate <=> dATP + CO2 + H2O (R11634, EC 1.1.98.6). Catalysed by ribonucleoside-triphosphate reductase (formate): nrdD.
  L-Methionine <=> L-Methionine S-oxide. L-Methionine + Thioredoxin disulfide + H2O <=> L-Methionine S-oxide + Thioredoxin (R02025, EC 1.8.4.14). Catalysed by L-methionine (R)-S-oxide reductase: JRJ22_02255.
  Cob(I)yrinate a,c diamide <=> Adenosyl cobyrinate a,c diamide. Cob(I)yrinate a,c diamide + ATP <=> Adenosyl cobyrinate a,c diamide + Triphosphate (R05220, EC 2.5.1.17). Catalysed by cob(I)alamin adenosyltransferase: JRJ22_07790.
  1-(5'-Phosphoribosyl)-5-amino-4-imidazolecarboxamide <=> 5-Amino-4-imidazolecarboxyamide. 1-(5'-Phosphoribosyl)-5-amino-4-imidazolecarboxamide + Diphosphate <=> 5-Amino-4-imidazolecarboxyamide + 5-Phospho-alpha-D-ribose 1-diphosphate (R04378, EC 2.4.2.7). Catalysed by adenine phosphoribosyltransferase: JRJ22_22615, JRJ22_23210.
  Hypoxanthine <=> Adenine. Adenine + H2O <=> Hypoxanthine + Ammonia (R01244, EC 3.5.4.2). Catalysed by adenine deaminase: JRJ22_03450, JRJ22_05915, JRJ22_25030.
  Hypoxanthine <=> Deoxyinosine. Deoxyinosine + Orthophosphate <=> Hypoxanthine + 2-Deoxy-D-ribose 1-phosphate (R02748, EC 2.4.2.1). Catalysed by purine-nucleoside phosphorylase: JRJ22_20160, JRJ22_20165.
  IMP <=> Hypoxanthine. IMP + Diphosphate <=> Hypoxanthine + 5-Phospho-alpha-D-ribose 1-diphosphate (R01132, EC 2.4.2.8). Catalysed by hypoxanthine phosphoribosyltransferase: hpt.
  Dimethylallyl diphosphate <=> tRNA containing 6-isopentenyladenosine. Dimethylallyl diphosphate + tRNA adenine <=> Diphosphate + tRNA containing 6-isopentenyladenosine (R01122, EC 2.5.1.75). Catalysed by tRNA dimethylallyltransferase: miaA (JRJ22_15570).
  3-Methyl-2-oxobutanoic acid <=> L-Valine. L-Valine + H2O + NAD+ <=> 3-Methyl-2-oxobutanoic acid + Ammonia + NADH + H+ (R01434, EC 1.4.1.9). Catalysed by leucine dehydrogenase: JRJ22_03930.
  3-Methyl-2-oxobutanoic acid <=> [Dihydrolipoyllysine-residue (2-methylpropanoyl)transferase] S-(2-methylpropanoyl)dihydrolipoyllysine. 3-Methyl-2-oxobutanoic acid + Enzyme N6-(lipoyl)lysine <=> [Dihydrolipoyllysine-residue (2-methylpropanoyl)transferase] S-(2-methylpropanoyl)dihydrolipoyllysine + CO2 (R01701, EC 1.2.4.4). Catalysed by 2-oxoisovalerate dehydrogenase E1 component subunit alpha: JRJ22_20235; 2-oxoisovalerate dehydrogenase E1 component subunit beta: JRJ22_20230.
  2-Oxobutanoate <=> Propanoyl-CoA. 2 Oxidized ferredoxin + 2-Oxobutanoate + CoA <=> 2 Reduced ferredoxin + Propanoyl-CoA + CO2 + 2 H+ (R01199, EC 1.2.7.1). Catalysed by pyruvate ferredoxin oxidoreductase alpha subunit: JRJ22_12785, JRJ22_15785; pyruvate ferredoxin oxidoreductase gamma subunit: JRJ22_12780, JRJ22_15790.
  2-Oxobutanoate <=> Propanoyl-CoA. 2-Oxobutanoate + CoA <=> Propanoyl-CoA + Formate (R06987, EC 2.3.1.54). Catalysed by formate C-acetyltransferase: pflB.
  2-Oxobutanoate <=> 2-(alpha-Hydroxypropyl)thiamine diphosphate. 2-Oxobutanoate + Thiamin diphosphate <=> 2-(alpha-Hydroxypropyl)thiamine diphosphate + CO2 (R10996, EC 1.2.4.4). Catalysed by 2-oxoisovalerate dehydrogenase E1 component subunit alpha: JRJ22_20235; 2-oxoisovalerate dehydrogenase E1 component subunit beta: JRJ22_20230.
  2-(alpha-Hydroxypropyl)thiamine diphosphate <=> Enzyme N6-(S-propyldihydrolipoyl)lysine. 2-(alpha-Hydroxypropyl)thiamine diphosphate + Enzyme N6-(lipoyl)lysine <=> Enzyme N6-(S-propyldihydrolipoyl)lysine + Thiamin diphosphate (R10997, EC 1.2.4.4). Catalysed by 2-oxoisovalerate dehydrogenase E1 component subunit alpha: JRJ22_20235; 2-oxoisovalerate dehydrogenase E1 component subunit beta: JRJ22_20230.
  (S)-3-Methyl-2-oxopentanoic acid <=> L-Isoleucine. L-Isoleucine + NAD+ + H2O <=> (S)-3-Methyl-2-oxopentanoic acid + Ammonia + NADH + H+ (R02196, EC 1.4.1.9). Catalysed by leucine dehydrogenase: JRJ22_03930.
  (S)-3-Methyl-2-oxopentanoic acid <=> [Dihydrolipoyllysine-residue (2-methylpropanoyl)transferase] S-(2-methylbutanoyl)dihydrolipoyllysine. (S)-3-Methyl-2-oxopentanoic acid + Enzyme N6-(lipoyl)lysine <=> [Dihydrolipoyllysine-residue (2-methylpropanoyl)transferase] S-(2-methylbutanoyl)dihydrolipoyllysine + CO2 (R04225, EC 1.2.4.4). Catalysed by 2-oxoisovalerate dehydrogenase E1 component subunit alpha: JRJ22_20235; 2-oxoisovalerate dehydrogenase E1 component subunit beta: JRJ22_20230.
  (S)-2-Methylbutanoyl-CoA <=> [Dihydrolipoyllysine-residue (2-methylpropanoyl)transferase] S-(2-methylbutanoyl)dihydrolipoyllysine. (S)-2-Methylbutanoyl-CoA + Enzyme N6-(dihydrolipoyl)lysine <=> CoA + [Dihydrolipoyllysine-residue (2-methylpropanoyl)transferase] S-(2-methylbutanoyl)dihydrolipoyllysine (R03174, EC 2.3.1.168). Catalysed by 2-oxoisovalerate dehydrogenase E2 component (dihydrolipoyl transacylase): JRJ22_20225.
  alpha-D-Glucose <=> D-Fructose (R00878, EC 5.3.1.5). Catalysed by xylose isomerase: xylA (JRJ22_25500).
  D-Fructose <=> D-Fructose 6-phosphate. ATP + D-Fructose <=> ADP + D-Fructose 6-phosphate (R00760, EC 2.7.1.4). Catalysed by fructokinase: JRJ22_07880, JRJ22_24580.
  D-Fructose 1-phosphate <=> Glycerone phosphate. D-Fructose 1-phosphate <=> Glycerone phosphate + D-Glyceraldehyde (R02568, EC 4.1.2.13). Catalysed by fructose-bisphosphate aldolase, class I: JRJ22_09100; fructose-bisphosphate aldolase, class II: fba; fructose-bisphosphate aldolase / 2-amino-3,7-dideoxy-D-threo-hept-6-ulosonate synthase: JRJ22_24810.
  D-Fructose 1-phosphate <=> D-Fructose 1,6-bisphosphate. ATP + D-Fructose 1-phosphate <=> ADP + D-Fructose 1,6-bisphosphate (R13203, EC 2.7.1.56). Catalysed by 1-phosphofructokinase: pfkB (JRJ22_20790).
  D-Fructose <=> D-Fructose 1-phosphate. Protein N(pi)-phospho-L-histidine + D-Fructose <=> Protein histidine + D-Fructose 1-phosphate (R03232, EC 2.7.1.202). Catalysed by fructose PTS system EIIBC or EIIC component: JRJ22_20785.
  alpha-D-Glucose <=> beta-D-Glucose (R01602, EC 5.1.3.3). Catalysed by aldose 1-epimerase: JRJ22_11180, JRJ22_24405.
  beta-D-Glucose <=> beta-D-Glucose 6-phosphate. ATP + beta-D-Glucose <=> ADP + beta-D-Glucose 6-phosphate (R01600, EC 2.7.1.2). Catalysed by glucokinase: JRJ22_00855, JRJ22_06230, JRJ22_12195.
  alpha-D-Glucose <=> Dextrin. Dextrin + H2O <=> D-Glucose + Dextrin (R01791, EC 3.2.1.10). Catalysed by oligo-1,6-glucosidase: JRJ22_08270, JRJ22_08740, JRJ22_23540.
  alpha-D-Glucose 6-phosphate <=> alpha-D-Glucose. Protein N(pi)-phospho-L-histidine + D-Glucose <=> Protein histidine + alpha-D-Glucose 6-phosphate (R02738, EC 2.7.1.199). Catalysed by sugar PTS system EIIA component: JRJ22_12150; glucose PTS system EIICBA or EIICB component: JRJ22_07610, JRJ22_10785.
  CTP <=> CMP. CTP + H2O <=> CMP + Diphosphate (R00515, EC 3.6.1.-). Catalysed by nucleoside triphosphate pyrophosphatase: maf (JRJ22_23095).
